Path2Models BMID000000142315: Isoquinoline alkaloid biosynthesis
Organism: Geobacter sulfurreducens (strain DL-1 / KN400)
2 reactions and 3 genes.
The model assigns no subsystems; reactions are grouped by the KEGG pathway of their KEGG reaction, so a group may be only a fragment of its pathway. Arrows are two-way because the pipeline did not curate directions.

- 2-oxoglutarate + L-tyrosine zwitterion ⇌ 3-(4-hydroxyphenyl)pyruvate + L-glutamate in the intracellular. L-tyrosine:2-oxoglutarate aminotransferase (EC 2.6.1.1, 2.6.1.5, 2.6.1.57, 2.6.1.9), encoded by KN400_1039 or KN400_1216 or KN400_3038.
- H(+) + H2O + dioxygen + L-tyrosine zwitterion ⇌ H(+) + NH4(+) + 3-(4-hydroxyphenyl)pyruvate + hydrogen peroxide in the intracellular. L-Tyrosine:oxygen oxidoreductase (deaminating) (EC 1.4.3.2), encoded by KN400_1039 or KN400_1216 or KN400_3038.